A KEGG organism pathway
Organism: Gluconobacter oxydans DSM 3504 (Prokaryotes > Bacteria > Alphaproteobacteria > Gluconobacter)
Projected from a reference pathway through KEGG orthologs, so not all of it need apply to this organism.

Genes:
* tolC (GLS_c25210): TolC family type 1 secretion outer membrane protein [K12340]
* GLS_c21910: putative outer membrane protein [K12340]
* GLS_c08000: HlyD family type I secretion membrane fusion protein [K11003]
* GLS_c08010: putative bacteriocin/lantibiotic ABC exporter [K11004]
* secD (GLS_c25020): protein translocase subunit SecD [K03072]
* secF (GLS_c25010): protein translocase subunit SecF [K03074]
* secE (GLS_c13920): putative preprotein translocase subunit SecE [K03073]
* secY (GLS_c03800): preprotein translocase subunit SecY [K03076]
* GLS_c19180: protein translocase subunit YajC [K03210]
* GLS_c19450: YidC/Oxa1 family membrane protein insertase [K03217]
* secA (GLS_c17940): protein translocase subunit SecA [K03070; EC 7.4.2.8]
* ftsY (GLS_c15670): signal recognition particle-docking protein FtsY [K03110]
* secB1 (GLS_c20010): protein translocase protein SecB [K03071]
* secB2 (GLS_c23820): protein translocase protein SecB [K03071]
* ffh (GLS_c02240): signal recognition particle protein Ffh [K03106; EC 3.6.5.4]
* GLS_c13280: putative Sec-independent protein translocase tatA/E-like protein [K03116]
* GLS_c18770: putative Sec-independent protein translocase protein [K03117]
* tatC (GLS_c18780): Sec-independent protein translocase protein TatC [K03118]

The pathway described above: Bacterial secretion system - Gluconobacter oxydans DSM 3504
KEGG pathway goy03070
Class: Environmental Information Processing > Membrane transport

Gram-negative bacteria secrete a wide range of proteins whose functions include biogenesis of organelles, such as pilli and flagella, nutrient acquisition, virulence, and efflux of drugs and other toxins. Six distinct secretion systems have been shown to mediate protein export through the inner and outer membranes of Gram-negative bacteria. These pathways are highly conserved throughout the Gram-negative bacterial species. In Gram-positive bacteria, secreted proteins are commonly translocated across the single membrane by the Sec pathway or the two-arginine (Tat) pathway.
